# Metabolic pathways - Amycolatopsis orientalis (part 5 of 10)
KEGG pathway aori01100
Organism: Amycolatopsis orientalis (Prokaryotes > Bacteria > Actinomycetota > Amycolatopsis)
Projected from a reference pathway through KEGG orthologs, so not all of it need apply to this organism.

Adenine ribonucleotide degradation, AMP => Urate (module M00958, partly present):
(7) Xanthine <=> Urate. Reaction R02103 (SD37_17860, SD37_17855), as in step 1 of module M00546.

Thiamine biosynthesis, prokaryotes, AIR (+ DXP/glycine) => TMP/TPP (module M00895, partly present):
(1) Sulfur-carrier protein <=> Adenylyl-[sulfur-carrier protein]. Reaction R07459. No gene is listed for this step.
(2) Adenylyl-[sulfur-carrier protein] <=> Thiocarboxy-[sulfur-carrier protein]. Reaction R07461. No gene is listed for this step.
(3) New starting compound: Glycine <=> Iminoglycine. Glycine + Oxygen <=> Iminoglycine + Hydrogen peroxide (R07463, EC 1.4.3.19). Catalysed by glycine oxidase: SD37_03650.
(4) 1-Deoxy-D-xylulose 5-phosphate + Iminoglycine + Thiocarboxy-[sulfur-carrier protein] <=> 2-[(2R,5Z)-2-Carboxy-4-methylthiazol-5(2H)-ylidene]ethyl phosphate. 1-Deoxy-D-xylulose 5-phosphate + Iminoglycine + Thiocarboxy-[sulfur-carrier protein] <=> 2-[(2R,5Z)-2-Carboxy-4-methylthiazol-5(2H)-ylidene]ethyl phosphate + Sulfur-carrier protein + 2 H2O (R10247, EC 2.8.1.10). Catalysed by thiazole synthase: thiG (SD37_03660).
(5) 2-[(2R,5Z)-2-Carboxy-4-methylthiazol-5(2H)-ylidene]ethyl phosphate <=> 2-(2-Carboxy-4-methylthiazol-5-yl)ethyl phosphate. Reaction R09977. No gene is listed for this step.
(6) New starting compound: Aminoimidazole ribotide <=> 4-Amino-2-methyl-5-(phosphooxymethyl)pyrimidine. Aminoimidazole ribotide + S-Adenosyl-L-methionine <=> 4-Amino-2-methyl-5-(phosphooxymethyl)pyrimidine + 5'-Deoxyadenosine + L-Methionine + Formate + CO (R03472, EC 4.1.99.17). Catalysed by phosphomethylpyrimidine synthase: SD37_03690.
(7) 4-Amino-2-methyl-5-(phosphooxymethyl)pyrimidine <=> 4-Amino-5-hydroxymethyl-2-methylpyrimidine diphosphate. ATP + 4-Amino-2-methyl-5-(phosphooxymethyl)pyrimidine <=> ADP + 4-Amino-5-hydroxymethyl-2-methylpyrimidine diphosphate (R04509, EC 2.7.4.7). Catalysed by hydroxymethylpyrimidine/phosphomethylpyrimidine kinase: SD37_03675, SD37_03685.
(8) 4-Amino-5-hydroxymethyl-2-methylpyrimidine diphosphate + 2-(2-Carboxy-4-methylthiazol-5-yl)ethyl phosphate <=> Thiamin monophosphate. 4-Amino-5-hydroxymethyl-2-methylpyrimidine diphosphate + 2-(2-Carboxy-4-methylthiazol-5-yl)ethyl phosphate <=> Thiamin monophosphate + Diphosphate + CO2 (R10712, EC 2.5.1.3). Catalysed by thiamine-phosphate pyrophosphorylase: SD37_03645.
(9) Thiamin monophosphate <=> Thiamin diphosphate. ATP + Thiamin monophosphate <=> ADP + Thiamin diphosphate (R00617, EC 2.7.4.16). Catalysed by thiamine-monophosphate kinase: SD37_21905, SD37_30020.

NAD biosynthesis, tryptophan => quinolinate => NAD (module M00912, partly present):
(1) L-Tryptophan <=> L-Formylkynurenine. L-Tryptophan + Oxygen <=> L-Formylkynurenine (R00678, EC 1.13.11.11). Catalysed by tryptophan 2,3-dioxygenase: SD37_09870, SD37_32385.
(2) L-Formylkynurenine <=> L-Kynurenine. Reaction R01959. No gene is listed for this step.
(3) L-Kynurenine <=> 3-Hydroxy-L-kynurenine. Reaction R01960. No gene is listed for this step.
(4) 3-Hydroxy-L-kynurenine <=> 3-Hydroxyanthranilate. 3-Hydroxy-L-kynurenine + H2O <=> 3-Hydroxyanthranilate + L-Alanine (R02668, EC 3.7.1.3). Catalysed by kynureninase: SD37_08180, SD37_32380.
(5) 3-Hydroxyanthranilate <=> 2-Amino-3-carboxymuconate semialdehyde. Reaction R02665. No gene is listed for this step.
(6) 2-Amino-3-carboxymuconate semialdehyde <=> Quinolinate. Quinolinate + H2O <=> 2-Amino-3-carboxymuconate semialdehyde (R04293). Non-enzymatic.
(7) Quinolinate <=> Nicotinate D-ribonucleotide. Reaction R03348 (SD37_27840), as in step 3 of module M00115.
(8) Nicotinate D-ribonucleotide <=> Deamino-NAD+. Reaction R03005 (SD37_31110), as in step 4 of module M00115.
(9) Deamino-NAD+ <=> NAD+. Reaction R00257 (SD37_35165), as in step 5 of module M00115.

Mycolic acid biosynthesis, meromycolic acid + alpha-carboxyacyl-CoA + trehalose => TMM => TDM/mAGP/GMM (module M00887, partly present):
(1) Very-long-chain acyl-CoA <=> Very-long-chain alpha-carboxyacyl-CoA. ATP + Very-long-chain acyl-CoA + HCO3- <=> ADP + Orthophosphate + Very-long-chain alpha-carboxyacyl-CoA (R13256, EC 6.4.1.-). Catalysed by acetyl-CoA/propionyl-CoA/long-chain acyl-CoA carboxylase, biotin carboxylase, biotin carboxyl carrier protein: SD37_36605; propionyl-CoA/long-chain acyl-CoA carboxylase carboxyl transferase subunit: SD37_36545; acyl-CoA carboxylase epsilon subunit: SD37_36550.
(2) New starting compound: Meromycolic acid <=> Meromycoloyl-[acp Pks13]. ATP + Meromycolic acid + Acyl-carrier protein <=> AMP + Diphosphate + Meromycoloyl-[acp Pks13] (R13274, EC 6.2.1.-). Catalysed by fatty acyl-AMP ligase FadD32: SD37_26150.
(3) Meromycoloyl-[acp Pks13] + Very-long-chain alpha-carboxyacyl-CoA + alpha,alpha-Trehalose <=> Trehalose mycolic-beta-ketoester. Meromycoloyl-[acp] + Very-long-chain alpha-carboxyacyl-CoA + alpha,alpha-Trehalose <=> Trehalose mycolic-beta-ketoester + CoA + CO2 + Acyl-carrier protein (R13275). Catalysed by polyketide synthase 13: SD37_23825.
(4) Trehalose mycolic-beta-ketoester <=> Trehalose monomycolate. Reaction R13276. No gene is listed for this step.
(5) Trehalose monomycolate <=> Trehalose dimycolate. 2 Trehalose monomycolate <=> alpha,alpha-Trehalose + Trehalose dimycolate (R13277, EC 2.3.1.122). Catalysed by diacylglycerol O-acyltransferase / trehalose O-mycolyltransferase / mycolyltransferase Ag85: SD37_23810.
(6) From the product of step 4: Trehalose monomycolate <=> mAGP. Trehalose monomycolate + AGP <=> alpha,alpha-Trehalose + mAGP (R13278, EC 2.3.1.-). Catalysed by diacylglycerol O-acyltransferase / trehalose O-mycolyltransferase / mycolyltransferase Ag85: SD37_23810.
(7) From the product of step 4: Trehalose monomycolate + D-Glucose <=> Glucose monomycolate. Trehalose monomycolate + D-Glucose <=> alpha,alpha-Trehalose + Glucose monomycolate (R13280, EC 2.3.1.-). Catalysed by diacylglycerol O-acyltransferase / trehalose O-mycolyltransferase / mycolyltransferase Ag85: SD37_23810.

Methylcitrate cycle (module M00982, partly present):
(1) Oxaloacetate + Propanoyl-CoA <=> 2-Methylcitrate. Reaction R00931. No gene is listed for this step.
(2) 2-Methylcitrate <=> 2-Methyl-trans-aconitate. Reaction R11263. No gene is listed for this step.
(3) 2-Methyl-trans-aconitate <=> (Z)-But-2-ene-1,2,3-tricarboxylate. Reaction R11264. No gene is listed for this step.
(4) (Z)-But-2-ene-1,2,3-tricarboxylate <=> (2S,3R)-3-Hydroxybutane-1,2,3-tricarboxylate. (2S,3R)-3-Hydroxybutane-1,2,3-tricarboxylate <=> (Z)-But-2-ene-1,2,3-tricarboxylate + H2O (R04425, EC 4.2.1.99). Catalysed by aconitate hydratase A / 2-methylisocitrate dehydratase: SD37_19310.
(5) (2S,3R)-3-Hydroxybutane-1,2,3-tricarboxylate <=> Succinate. (2S,3R)-3-Hydroxybutane-1,2,3-tricarboxylate <=> Pyruvate + Succinate (R00409, EC 4.1.3.30). Catalysed by isocitrate/methylisocitrate lyase: SD37_08910.
(6) Succinate <=> Fumarate. Reaction R02164 (SD37_12715, SD37_36965, SD37_12720, SD37_36970, SD37_36955, SD37_36960), as in step 8 of module M00009.
(7) Fumarate <=> (S)-Malate. Reaction R01082 (SD37_13800, aspA), as in step 9 of module M00009.
(8) (S)-Malate <=> Oxaloacetate. Reaction R00342 (SD37_20935), as in step 10 of module M00009.

Pyrimidine degradation, uracil => beta-alanine, thymine => 3-aminoisobutanoate (module M00046, partly present):
(1) Uracil <=> 5,6-Dihydrouracil. Reaction R00978 or R00977. No gene is listed for this step.
(2) 5,6-Dihydrouracil <=> 3-Ureidopropionate. 5,6-Dihydrouracil + H2O <=> 3-Ureidopropionate (R02269, EC 3.5.2.2). Catalysed by dihydropyrimidinase: SD37_30835.
(3) 3-Ureidopropionate <=> beta-Alanine. 3-Ureidopropionate + H2O <=> beta-Alanine + CO2 + Ammonia (R00905, EC 3.5.1.6). Catalysed by beta-ureidopropionase: SD37_30830; beta-ureidopropionase / N-carbamoyl-L-amino-acid hydrolase: SD37_34885.
(4) New starting compound: Thymine <=> (R)-5,6-Dihydrothymine. Reaction R01415 or R11026. No gene is listed for this step.
(5) (R)-5,6-Dihydrothymine <=> (R)-3-Ureidoisobutyrate. (R)-5,6-Dihydrothymine + H2O <=> (R)-3-Ureidoisobutyrate (R03055, EC 3.5.2.2). Catalysed by dihydropyrimidinase: SD37_30835.
(6) (R)-3-Ureidoisobutyrate <=> (R)-3-Amino-2-methylpropanoate. (R)-3-Ureidoisobutyrate + H2O <=> (R)-3-Amino-2-methylpropanoate + CO2 + Ammonia (R04666, EC 3.5.1.6). Catalysed by beta-ureidopropionase: SD37_30830; beta-ureidopropionase / N-carbamoyl-L-amino-acid hydrolase: SD37_34885.

Tyrosine degradation, tyrosine => homogentisate (module M00044, partly present):
(1) L-Tyrosine <=> 3-(4-Hydroxyphenyl)pyruvate. L-Tyrosine + 2-Oxoglutarate <=> 3-(4-Hydroxyphenyl)pyruvate + L-Glutamate (R00734, EC 2.6.1.1, 2.6.1.9). Catalysed by aspartate aminotransferase: SD37_16750, SD37_38085; histidinol-phosphate aminotransferase: SD37_27700, SD37_32745, SD37_40355.
(2) 3-(4-Hydroxyphenyl)pyruvate <=> Homogentisate. 3-(4-Hydroxyphenyl)pyruvate + Oxygen <=> Homogentisate + CO2 (R02521, EC 1.13.11.27). Catalysed by 4-hydroxyphenylpyruvate dioxygenase: SD37_06095.
(3) Homogentisate <=> 4-Maleylacetoacetate. Homogentisate + Oxygen <=> 4-Maleylacetoacetate (R02519, EC 1.13.11.5). Catalysed by homogentisate 1,2-dioxygenase: SD37_41045.
(4) 4-Maleylacetoacetate <=> 4-Fumarylacetoacetate. Reaction R03181. No gene is listed for this step.
(5) 4-Fumarylacetoacetate <=> Acetoacetate + Fumarate. Acetoacetate + Fumarate <=> 4-Fumarylacetoacetate + H2O (R01364, EC 3.7.1.2). Catalysed by fumarylacetoacetase: SD37_25770.

Pantothenate biosynthesis, valine/L-aspartate => pantothenate (module M00119, partly present):
(1) L-Valine <=> 3-Methyl-2-oxobutanoic acid. Reaction R01214 (SD37_28100), as in step 5 of module M00019.
(2) 3-Methyl-2-oxobutanoic acid <=> 2-Dehydropantoate. 5,10-Methylenetetrahydrofolate + 3-Methyl-2-oxobutanoic acid + H2O <=> Tetrahydrofolate + 2-Dehydropantoate (R01226, EC 2.1.2.11). Catalysed by 3-methyl-2-oxobutanoate hydroxymethyltransferase: SD37_35190.
(3) 2-Dehydropantoate <=> (R)-Pantoate. Reaction R02472. No gene is listed for this step.
(4) New starting compound: L-Aspartate <=> beta-Alanine. L-Aspartate <=> beta-Alanine + CO2 (R00489, EC 4.1.1.11, 4.1.1.15). Catalysed by aspartate 1-decarboxylase: SD37_02970; glutamate decarboxylase: SD37_02390.
(5) (R)-Pantoate + beta-Alanine <=> Pantothenate. ATP + (R)-Pantoate + beta-Alanine <=> AMP + Diphosphate + Pantothenate (R02473, EC 6.3.2.1). Catalysed by pantoate--beta-alanine ligase: SD37_02965.

Dihydrokalafungin biosynthesis, octaketide => dihydrokalafungin (module M00779, partly present):
(1) Octaketide bicyclic intermediate <=> (S)-Chiral alcohol. Octaketide bicyclic intermediate + NADPH + H+ <=> (S)-Chiral alcohol + NADP+ (R09306, EC 1.1.1.-). Catalysed by ketoreductase RED1: SD37_11970.
(2) (S)-Chiral alcohol <=> (S)-Hemiketal (R09307). Catalysed by ketoreductase RED1: SD37_11970.
(3) (S)-Hemiketal <=> (S)-DNPA. (S)-Hemiketal <=> (S)-DNPA + H2O (R09308, EC 4.2.1.-). Catalysed by ketoreductase RED1: SD37_11970; dehydratase: SD37_30975.
(4) (S)-DNPA <=> 6-Deoxydihydrokalafungin. Reaction R06695. No gene is listed for this step.
(5) 6-Deoxydihydrokalafungin => Dihydrokalafungin. 6-Deoxydihydrokalafungin + Reduced FMN + Oxygen <=> Dihydrokalafungin + FMN + H2O (R09314). No gene is listed for this reaction. Then: Reduced FMN + NAD+ <=> FMN + NADH + H+ (R05705). No gene is listed for this reaction. Then: 6-Deoxydihydrokalafungin + Oxygen <=> Dihydrokalafungin + H2O (R06696). Catalysed by C-6 monooxygenase: SD37_21520.

Fatty acid biosynthesis, initiation (module M00082, partly present):
(1) Acetyl-CoA <=> Malonyl-CoA. ATP + Acetyl-CoA + HCO3- <=> ADP + Orthophosphate + Malonyl-CoA (R00742, EC 6.4.1.2). Catalysed by acetyl-CoA/propionyl-CoA/long-chain acyl-CoA carboxylase, biotin carboxylase, biotin carboxyl carrier protein: SD37_36605.
(2) Malonyl-CoA <=> Malonyl-[acyl-carrier protein]. Malonyl-CoA + Acyl-carrier protein <=> CoA + Malonyl-[acyl-carrier protein] (R01626, EC 2.3.1.39). Catalysed by [acyl-carrier-protein] S-malonyltransferase: SD37_26670, SD37_28420.
(3) From the substrate of step 1: Acetyl-CoA <=> Acetyl-[acyl-carrier protein]. Reaction R01624. No gene is listed for this step.
(4) Acetyl-[acyl-carrier protein] + Malonyl-[acyl-carrier protein] <=> Acetoacetyl-[acp]. Acetyl-[acyl-carrier protein] + Malonyl-[acyl-carrier protein] <=> Acetoacetyl-[acp] + CO2 + Acyl-carrier protein (R04355, EC 2.3.1.179). Catalysed by 3-oxoacyl-[acyl-carrier-protein] synthase II: SD37_09600, SD37_16840, SD37_28435, SD37_34645.
  Alternative to steps 3-4: Acetyl-CoA + Malonyl-[acyl-carrier protein] <=> Acetoacetyl-[acp]. Acetyl-CoA + Malonyl-[acyl-carrier protein] <=> Acetoacetyl-[acp] + CoA + CO2 (R10707, EC 2.3.1.180). Catalysed by 3-oxoacyl-[acyl-carrier-protein] synthase III: SD37_09610, SD37_28425, SD37_40395.

Ketone body biosynthesis, acetyl-CoA => acetoacetate/3-hydroxybutyrate/acetone (module M00088, partly present):
(1) Acetyl-CoA <=> Acetoacetyl-CoA. Reaction R00238 (SD37_00735, SD37_06020, SD37_06995, SD37_08590, SD37_09445, SD37_13570, SD37_13690, SD37_13710, SD37_32355, SD37_14170, SD37_19885, SD37_34780), as in step 28 of module M00087.
(2) Acetoacetyl-CoA + Acetyl-CoA <=> (S)-3-Hydroxy-3-methylglutaryl-CoA. Reaction R01978. No gene is listed for this step.
(3) (S)-3-Hydroxy-3-methylglutaryl-CoA <=> Acetoacetate + Acetyl-CoA. Reaction R01360 (SD37_36435), as in step 8 of module M00036.
(4) Acetoacetate <=> (R)-3-Hydroxybutanoate. (R)-3-Hydroxybutanoate + NAD+ <=> Acetoacetate + NADH + H+ (R01361, EC 1.1.1.30). Catalysed by 3-hydroxybutyrate dehydrogenase: SD37_02605.
(5) From the product of step 3: Acetoacetate <=> Acetone. Acetoacetate <=> Acetone + CO2 (R01366, EC 4.1.1.4). Catalysed by acetoacetate decarboxylase: SD37_11975.

Molybdenum cofactor biosynthesis, GTP => molybdenum cofactor (module M00880, partly present):
(1) GTP <=> (8S)-3',8-Cyclo-7,8-dihydroguanosine 5'-triphosphate. GTP + S-Adenosyl-L-methionine + Reduced acceptor <=> (8S)-3',8-Cyclo-7,8-dihydroguanosine 5'-triphosphate + 5'-Deoxyadenosine + L-Methionine + Acceptor (R09394, EC 4.1.99.22). Catalysed by GTP 3',8-cyclase: SD37_03950.
(2) (8S)-3',8-Cyclo-7,8-dihydroguanosine 5'-triphosphate <=> Precursor Z. (8S)-3',8-Cyclo-7,8-dihydroguanosine 5'-triphosphate + H2O <=> Precursor Z + Diphosphate (R11372, EC 4.6.1.17). Catalysed by cyclic pyranopterin monophosphate synthase: SD37_03920.
(3) Precursor Z <=> Molybdopterin. Precursor Z + 2 Thiocarboxy-[sulfur-carrier protein] <=> Molybdopterin + 2 Sulfur-carrier protein (R09395, EC 2.8.1.12). Catalysed by molybdopterin synthase catalytic subunit: SD37_03930.
(4) Molybdopterin <=> Adenylated molybdopterin. Reaction R09726. No gene is listed for this step.
(5) Adenylated molybdopterin <=> Molybdoenzyme molybdenum cofactor. Adenylated molybdopterin + Molybdate <=> Molybdoenzyme molybdenum cofactor + AMP + H2O (R09735, EC 2.10.1.1). Catalysed by molybdopterin molybdotransferase: SD37_03745, SD37_05355.

Betaine degradation, bacteria, betaine => pyruvate (module M00975, partly present):
(1) Betaine <=> N,N-Dimethylglycine. Reaction R13016. No gene is listed for this step.
(2) N,N-Dimethylglycine <=> Sarcosine. N,N-Dimethylglycine + Tetrahydrofolate + Oxygen <=> Sarcosine + 5,10-Methylenetetrahydrofolate + Hydrogen peroxide (R01564, EC 1.5.3.10). Catalysed by dimethylglycine oxidase: SD37_06610.
(3) Sarcosine <=> Glycine. Sarcosine + H2O + Oxygen <=> Glycine + Formaldehyde + Hydrogen peroxide (R00610, EC 1.5.3.1). Catalysed by sarcosine oxidase: SD37_06605.
(4) Glycine <=> L-Serine. Reaction R00945 (glyA, SD37_29690), as in step 6 of module M00532.
(5) L-Serine <=> Pyruvate. L-Serine <=> Pyruvate + Ammonia (R00220, EC 4.3.1.17, 4.3.1.19). Catalysed by L-serine dehydratase: SD37_29680; threonine dehydratase: SD37_02150, SD37_06060, SD37_08895, SD37_09415, SD37_29455.

Guanine ribonucleotide degradation, GMP => Urate (module M00959, partly present):
(1) GMP <=> Guanosine. GMP + H2O <=> Guanosine + Orthophosphate (R01227, EC 3.1.3.5). Catalysed by 5'-nucleotidase: SD37_00990; 5'-nucleotidase: SD37_03980; 5'/3'-nucleotidase: SD37_17255.
(2) Guanosine <=> Guanine. Guanosine + Orthophosphate <=> Guanine + alpha-D-Ribose 1-phosphate (R02147, EC 2.4.2.1). Catalysed by purine-nucleoside phosphorylase: SD37_36725; purine-nucleoside/S-methyl-5'-thioadenosine phosphorylase / adenosine deaminase: SD37_27410.
(3) Guanine <=> Xanthine. Guanine + H2O <=> Xanthine + Ammonia (R01676, EC 3.5.4.3). Catalysed by guanine deaminase: SD37_29170.
(4) Xanthine <=> Urate. Reaction R02103 (SD37_17860, SD37_17855), as in step 1 of module M00546.

Ergothioneine biosynthesis, bacteria, histidine => ergothioneine (module M01062, partly present):
(1) L-Glutamate + L-Cysteine <=> gamma-L-Glutamyl-L-cysteine. ATP + L-Glutamate + L-Cysteine <=> ADP + Orthophosphate + gamma-L-Glutamyl-L-cysteine (R00894, EC 6.3.2.2). Catalysed by glutamate---cysteine ligase: SD37_19245; glutamate---cysteine ligase / carboxylate-amine ligase: SD37_13145, SD37_16310, SD37_16340, SD37_31900.
(2) New starting compound: L-Histidine <=> Hercynine. L-Histidine + 3 S-Adenosyl-L-methionine + H+ <=> Hercynine + 3 S-Adenosyl-L-homocysteine (R01169, EC 2.1.1.44). Catalysed by L-histidine Nalpha-methyltransferase: SD37_19260.
(3) gamma-L-Glutamyl-L-cysteine + Hercynine <=> gamma-L-Glutamyl-S-(hercyn-2-yl)-L-cysteine S-oxide. Hercynine + gamma-L-Glutamyl-L-cysteine + Oxygen <=> gamma-L-Glutamyl-S-(hercyn-2-yl)-L-cysteine S-oxide + H2O (R11013, EC 1.14.99.50). Catalysed by gamma-glutamyl hercynylcysteine S-oxide synthase: SD37_19250.
(4) gamma-L-Glutamyl-S-(hercyn-2-yl)-L-cysteine S-oxide <=> S-(Hercyn-2-yl)-L-cysteine S-oxide. gamma-L-Glutamyl-S-(hercyn-2-yl)-L-cysteine S-oxide + H2O <=> S-(Hercyn-2-yl)-L-cysteine S-oxide + L-Glutamate (R11021, EC 3.5.1.118). Catalysed by gamma-glutamyl hercynylcysteine S-oxide hydrolase: SD37_19255.
(5) S-(Hercyn-2-yl)-L-cysteine S-oxide <=> Ergothioneine. Reaction R11023. No gene is listed for this step.

Phenylalanine biosynthesis, chorismate => phenylpyruvate => phenylalanine (module M00024, partly present):
(1) Chorismate <=> Prephenate (R01715, EC 5.4.99.5). Catalysed by chorismate mutase: SD37_35385, SD37_37290.
(2) Prephenate <=> Phenylpyruvate. Prephenate <=> Phenylpyruvate + H2O + CO2 (R01373, EC 4.2.1.51, 4.2.1.91). Catalysed by cyclohexadienyl dehydratase: SD37_03780; prephenate dehydratase: SD37_40915.
(3) Phenylpyruvate <=> L-Phenylalanine. L-Phenylalanine + 2-Oxoglutarate <=> Phenylpyruvate + L-Glutamate (R00694, EC 2.6.1.1, 2.6.1.9). Catalysed by aspartate aminotransferase: SD37_16750, SD37_38085; histidinol-phosphate aminotransferase: SD37_27700, SD37_32745, SD37_40355.

Polyamine biosynthesis, arginine => agmatine => putrescine => spermidine (module M00133, partly present):
(1) L-Arginine <=> Agmatine. L-Arginine <=> Agmatine + CO2 (R00566, EC 4.1.1.19). Catalysed by arginine decarboxylase: SD37_20535.
(2) Agmatine <=> Putrescine. Reaction R01157. No gene is listed for this step.
(3) New starting compound: S-Adenosyl-L-methionine <=> S-Adenosylmethioninamine. S-Adenosyl-L-methionine + H+ <=> S-Adenosylmethioninamine + CO2 (R00178, EC 4.1.1.50). Catalysed by S-adenosylmethionine decarboxylase: SD37_22320.
(4) S-Adenosylmethioninamine + Putrescine <=> Spermidine. S-Adenosylmethioninamine + Putrescine <=> 5'-Methylthioadenosine + Spermidine (R01920, EC 2.5.1.16). Catalysed by spermidine synthase: SD37_22315.

ADP-LDmanHep biosynthesis, sedoheptulose-7P => ADP-LDmanHep (module M00064, partly present):
(1) Sedoheptulose 7-phosphate <=> D-glycero-beta-D-manno-Heptose 7-phosphate (R05645, EC 5.3.1.28). Catalysed by D-sedoheptulose 7-phosphate isomerase: SD37_16250.
(2) D-glycero-beta-D-manno-Heptose 7-phosphate <=> D-glycero-beta-D-manno-Heptose 1,7-bisphosphate. ATP + D-glycero-beta-D-manno-Heptose 7-phosphate <=> ADP + D-glycero-beta-D-manno-Heptose 1,7-bisphosphate (R05646, EC 2.7.1.167). Catalysed by D-beta-D-heptose 7-phosphate kinase / D-beta-D-heptose 1-phosphate adenosyltransferase: SD37_16245.
(3) D-glycero-beta-D-manno-Heptose 1,7-bisphosphate <=> D-glycero-beta-D-manno-Heptose 1-phosphate. Reaction R05647. No gene is listed for this step.
(4) D-glycero-beta-D-manno-Heptose 1-phosphate <=> ADP-D-glycero-beta-D-manno-heptose. ATP + D-glycero-beta-D-manno-Heptose 1-phosphate <=> Diphosphate + ADP-D-glycero-beta-D-manno-heptose (R05644, EC 2.7.7.70). Catalysed by D-beta-D-heptose 7-phosphate kinase / D-beta-D-heptose 1-phosphate adenosyltransferase: SD37_16245.
(5) ADP-D-glycero-beta-D-manno-heptose <=> ADP-L-glycero-beta-D-manno-heptose. Reaction R05176. No gene is listed for this step.

C1-unit interconversion, prokaryotes (module M00140, partly present):
(1) Tetrahydrofolate <=> 5,10-Methylenetetrahydrofolate. Reaction R00945 (glyA, SD37_29690), as in step 6 of module M00532.
(2) 5,10-Methylenetetrahydrofolate <=> 5,10-Methenyltetrahydrofolate. 5,10-Methylenetetrahydrofolate + NADP+ <=> 5,10-Methenyltetrahydrofolate + NADPH (R01220, EC 1.5.1.5). Catalysed by methylenetetrahydrofolate dehydrogenase (NADP+) / methenyltetrahydrofolate cyclohydrolase: SD37_21230.
(3) 5,10-Methenyltetrahydrofolate <=> 10-Formyltetrahydrofolate. 5,10-Methenyltetrahydrofolate + H2O <=> 10-Formyltetrahydrofolate + H+ (R01655, EC 3.5.4.9). Catalysed by methylenetetrahydrofolate dehydrogenase (NADP+) / methenyltetrahydrofolate cyclohydrolase: SD37_21230; methenyltetrahydrofolate cyclohydrolase: SD37_21225.
(4) 10-Formyltetrahydrofolate <=> Tetrahydrofolate. Reaction R00943. No gene is listed for this step.

Histidine degradation, histidine => N-formiminoglutamate => glutamate (module M00045, partly present):
(1) L-Histidine <=> Urocanate. L-Histidine <=> Urocanate + Ammonia (R01168, EC 4.3.1.3). Catalysed by histidine ammonia-lyase: SD37_09700, SD37_13185, SD37_26725, SD37_34895, SD37_39010.
(2) Urocanate <=> 4-Imidazolone-5-propanoate. 4-Imidazolone-5-propanoate <=> Urocanate + H2O (R02914, EC 4.2.1.49). Catalysed by urocanate hydratase: SD37_34890.
(3) 4-Imidazolone-5-propanoate <=> N-Formimino-L-glutamate. 4-Imidazolone-5-propanoate + H2O <=> N-Formimino-L-glutamate (R02288, EC 3.5.2.7). Catalysed by imidazolonepropionase: SD37_34875.
(4) N-Formimino-L-glutamate <=> N-Formyl-L-glutamate. Reaction R02286. No gene is listed for this step.
(5) N-Formyl-L-glutamate <=> L-Glutamate. Reaction R00525. No gene is listed for this step.

Homoprotocatechuate degradation, homoprotocatechuate => 2-oxohept-3-enedioate (module M00533, partly present):
(1) 3,4-Dihydroxyphenylacetate <=> 2-Hydroxy-5-carboxymethylmuconate semialdehyde. Reaction R03303. No gene is listed for this step.
(2) 2-Hydroxy-5-carboxymethylmuconate semialdehyde <=> 5-Carboxymethyl-2-hydroxymuconate. 2-Hydroxy-5-carboxymethylmuconate semialdehyde + NAD+ + H2O <=> 5-Carboxymethyl-2-hydroxymuconate + NADH + H+ (R04418, EC 1.2.1.60). Catalysed by 5-carboxymethyl-2-hydroxymuconic-semialdehyde dehydrogenase: SD37_21945.
(3) 5-Carboxymethyl-2-hydroxymuconate <=> 5-Carboxy-2-oxohept-3-enedioate. Reaction R04379. No gene is listed for this step.
(4) 5-Carboxy-2-oxohept-3-enedioate <=> 2-Hydroxyhepta-2,4-dienedioate. 5-Carboxy-2-oxohept-3-enedioate <=> 2-Hydroxyhepta-2,4-dienedioate + CO2 (R04380, EC 4.1.1.68). Catalysed by 5-oxopent-3-ene-1,2,5-tricarboxylate decarboxylase / 2-hydroxyhepta-2,4-diene-1,7-dioate isomerase: SD37_21935.
(5) 2-Hydroxyhepta-2,4-dienedioate <=> 2-Oxohept-3-enedioate. 2-Oxohept-3-enedioate <=> 2-Hydroxyhepta-2,4-dienedioate (R04134, EC 5.3.3.-). Catalysed by 5-oxopent-3-ene-1,2,5-tricarboxylate decarboxylase / 2-hydroxyhepta-2,4-diene-1,7-dioate isomerase: SD37_21935.

Isoleucine biosynthesis, pyruvate => 2-oxobutanoate (module M00535, partly present):
(1) Pyruvate <=> (R)-2-Methylmalate. Reaction R07399. No gene is listed for this step.
(2) (R)-2-Methylmalate <=> 2-Methylmaleate. (R)-2-Methylmalate <=> 2-Methylmaleate + H2O (R03896, EC 4.2.1.35). Catalysed by 3-isopropylmalate/(R)-2-methylmalate dehydratase large subunit: SD37_30135; 3-isopropylmalate/(R)-2-methylmalate dehydratase small subunit: SD37_30130.
(3) 2-Methylmaleate <=> D-erythro-3-Methylmalate. 2-Methylmaleate + H2O <=> D-erythro-3-Methylmalate (R03898, EC 4.2.1.35). Catalysed by 3-isopropylmalate/(R)-2-methylmalate dehydratase large subunit: SD37_30135; 3-isopropylmalate/(R)-2-methylmalate dehydratase small subunit: SD37_30130.
(4) D-erythro-3-Methylmalate <=> 2-Oxobutanoate. 2-Oxobutanoate + CO2 + NADH + H+ <=> D-erythro-3-Methylmalate + NAD+ (R00994, EC 1.1.1.85). Catalysed by 3-isopropylmalate dehydrogenase: SD37_09175.

dTDP-L-megosamine biosynthesis (module M00800, partly present):
(1) dTDP-4-oxo-6-deoxy-D-glucose <=> dTDP-3,4-dioxo-2,6-dideoxy-D-glucose. dTDP-4-oxo-6-deoxy-D-glucose <=> dTDP-3,4-dioxo-2,6-dideoxy-D-glucose + H2O (R05518, EC 4.2.1.159). Catalysed by dTDP-4-dehydro-6-deoxy-alpha-D-glucopyranose 2,3-dehydratase: SD37_33630, SD37_34285.
(2) dTDP-3,4-dioxo-2,6-dideoxy-D-glucose <=> dTDP-3-amino-2,3,6-trideoxy-4-keto-D-glucose. dTDP-3,4-dioxo-2,6-dideoxy-D-glucose + L-Glutamate <=> dTDP-3-amino-2,3,6-trideoxy-4-keto-D-glucose + 2-Oxoglutarate (R06631, EC 2.6.1.-). Catalysed by dTDP-3-amino-2,3,6-trideoxy-4-keto-D-glucose/dTDP-3-amino-3,4,6-trideoxy-alpha-D-glucose/dTDP-2,6-dideoxy-D-kanosamine transaminase: SD37_33620.
(3) dTDP-3-amino-2,3,6-trideoxy-4-keto-D-glucose <=> dTDP-3-N,N-dimethylamino-2,3,6-trideoxy-4-keto-D-glucose. Reaction R11045. No gene is listed for this step.
(4) dTDP-3-N,N-dimethylamino-2,3,6-trideoxy-4-keto-D-glucose <=> dTDP-3-N,N-dimethylamino-4-oxo-2,3,6-trideoxy-L-allose (R11046, EC 5.1.3.-). Catalysed by 5-epimerase: SD37_06785, SD37_33615.
(5) dTDP-3-N,N-dimethylamino-4-oxo-2,3,6-trideoxy-L-allose <=> dTDP-L-megosamine. Reaction R11047. No gene is listed for this step.

Thiamine salvage pathway, HMP/HET => TMP (module M00899, partly present):
(1) 5-(2-Hydroxyethyl)-4-methylthiazole <=> 4-Methyl-5-(2-phosphooxyethyl)thiazole. Reaction R04448. No gene is listed for this step.
(2) New starting compound: 4-Amino-5-hydroxymethyl-2-methylpyrimidine <=> 4-Amino-2-methyl-5-(phosphooxymethyl)pyrimidine. ATP + 4-Amino-5-hydroxymethyl-2-methylpyrimidine <=> ADP + 4-Amino-2-methyl-5-(phosphooxymethyl)pyrimidine (R03471, EC 2.7.1.49). Catalysed by hydroxymethylpyrimidine/phosphomethylpyrimidine kinase: SD37_03675, SD37_03685.
(3) 4-Amino-2-methyl-5-(phosphooxymethyl)pyrimidine <=> 4-Amino-5-hydroxymethyl-2-methylpyrimidine diphosphate. Reaction R04509 (SD37_03675, SD37_03685), as in step 7 of module M00895.
(4) 4-Amino-5-hydroxymethyl-2-methylpyrimidine diphosphate + 4-Methyl-5-(2-phosphooxyethyl)thiazole <=> Thiamin monophosphate. 4-Amino-5-hydroxymethyl-2-methylpyrimidine diphosphate + 4-Methyl-5-(2-phosphooxyethyl)thiazole <=> Diphosphate + Thiamin monophosphate (R03223, EC 2.5.1.3). Catalysed by thiamine-phosphate pyrophosphorylase: SD37_03645.

GDP-D-Rha4N biosynthesis, Fru-6P => GDP-D-Rha4N (module M01006, partly present):
(1) D-Fructose 6-phosphate <=> D-Mannose 6-phosphate. D-Mannose 6-phosphate <=> D-Fructose 6-phosphate (R00772, EC 5.3.1.8). Catalysed by mannose-6-phosphate isomerase: SD37_06540, SD37_08680, SD37_26890.
(2) D-Mannose 6-phosphate <=> D-Mannose 1-phosphate (R01818, EC 5.4.2.8). Catalysed by phosphomannomutase: SD37_06525, SD37_36735.
(3) D-Mannose 1-phosphate <=> GDP-mannose. Reaction R00885. No gene is listed for this step.
(4) GDP-mannose <=> GDP-4-dehydro-6-deoxy-D-mannose. Reaction R00888. No gene is listed for this step.
(5) GDP-4-dehydro-6-deoxy-D-mannose <=> GDP-4-amino-4,6-dideoxy-alpha-D-mannose. GDP-4-amino-4,6-dideoxy-alpha-D-mannose + 2-Oxoglutarate <=> GDP-4-dehydro-6-deoxy-D-mannose + L-Glutamate (R10460, EC 2.6.1.102). Catalysed by perosamine synthetase: SD37_40750.

Acylglycerol degradation (module M00098, partly present):
(1) Triacylglycerol <=> 1,2-Diacyl-sn-glycerol. Triacylglycerol + H2O <=> 1,2-Diacyl-sn-glycerol + Fatty acid (R02250, EC 3.1.1.3). Catalysed by triacylglycerol lipase: SD37_02450, SD37_37080.
(2) 1,2-Diacyl-sn-glycerol <=> 1-Acylglycerol. 1,2-Diacyl-sn-glycerol + H2O <=> 1-Acylglycerol + Fatty acid (R02687, EC 3.1.1.3). Catalysed by triacylglycerol lipase: SD37_02450, SD37_37080.
(3) 1-Acylglycerol <=> Glycerol. Reaction R01351. No gene is listed for this step.

Assimilatory nitrate reduction, nitrate => ammonia (module M00531, partly present):
(1) Nitrate <=> Nitrite. Nitrite + Acceptor + H2O <=> Nitrate + Reduced acceptor (R00798, EC 1.7.99.-). Catalysed by assimilatory nitrate reductase electron transfer subunit: SD37_35640; assimilatory nitrate reductase catalytic subunit: SD37_35645.
(2) Nitrite <=> Ammonia. Ammonia + 3 NAD+ + 2 H2O <=> Nitrite + 3 NADH + 3 H+ (R00787, EC 1.7.1.15). Catalysed by nitrite reductase (NADH) large subunit: SD37_35630; nitrite reductase (NADH) small subunit: SD37_35625.

Zeaxanthin biosynthesis, lycopene => beta-carotene => zeaxanthin (module M01045, partly present):
(1) Lycopene <=> gamma-Carotene (R05341, EC 5.5.1.19). Catalysed by lycopene beta-cyclase: SD37_15200.
(2) gamma-Carotene <=> beta-Carotene (R03824, EC 5.5.1.19). Catalysed by lycopene beta-cyclase: SD37_15200.
(3) beta-Carotene => beta-Cryptoxanthin. Reaction R07558. No gene is listed for this step.
(4) beta-Cryptoxanthin => Zeaxanthin. Reaction R07559. No gene is listed for this step.

Further reactions:
  Acetoacetyl-[acp] <=> (3R)-3-Hydroxybutanoyl-[acyl-carrier protein]. (3R)-3-Hydroxybutanoyl-[acyl-carrier protein] + NADP+ <=> Acetoacetyl-[acp] + NADPH + H+ (R04533, EC 1.1.1.100). Catalysed by 3-oxoacyl-[acyl-carrier protein] reductase: SD37_00215, SD37_00740, SD37_07015, SD37_13560, SD37_15480, SD37_16790, SD37_21315, SD37_31265, SD37_40280, SD37_40735.
  Butyryl-[acp] + Malonyl-[acyl-carrier protein] <=> 3-Oxohexanoyl-[acp]. Butyryl-[acp] + Malonyl-[acyl-carrier protein] <=> 3-Oxohexanoyl-[acp] + CO2 + Acyl-carrier protein (R04952, EC 2.3.1.179). Catalysed by 3-oxoacyl-[acyl-carrier-protein] synthase II: SD37_09600, SD37_16840, SD37_28435, SD37_34645.
  3-Oxohexanoyl-[acp] <=> (3R)-3-Hydroxyhexanoyl-[acyl-carrier protein]. (3R)-3-Hydroxyhexanoyl-[acyl-carrier protein] + NADP+ <=> 3-Oxohexanoyl-[acp] + NADPH + H+ (R04953, EC 1.1.1.100). Catalysed by 3-oxoacyl-[acyl-carrier protein] reductase: SD37_00215, SD37_00740, SD37_07015, SD37_13560, SD37_15480, SD37_16790, SD37_21315, SD37_31265, SD37_40280, SD37_40735.
  Hexanoyl-[acp] + Malonyl-[acyl-carrier protein] <=> 3-Oxooctanoyl-[acp]. Hexanoyl-[acp] + Malonyl-[acyl-carrier protein] <=> 3-Oxooctanoyl-[acp] + CO2 + Acyl-carrier protein (R04957, EC 2.3.1.179). Catalysed by 3-oxoacyl-[acyl-carrier-protein] synthase II: SD37_09600, SD37_16840, SD37_28435, SD37_34645.
  3-Oxooctanoyl-[acp] <=> (3R)-3-Hydroxyoctanoyl-[acyl-carrier protein]. (3R)-3-Hydroxyoctanoyl-[acyl-carrier protein] + NADP+ <=> 3-Oxooctanoyl-[acp] + NADPH + H+ (R04536, EC 1.1.1.100). Catalysed by 3-oxoacyl-[acyl-carrier protein] reductase: SD37_00215, SD37_00740, SD37_07015, SD37_13560, SD37_15480, SD37_16790, SD37_21315, SD37_31265, SD37_40280, SD37_40735.
  Octanoyl-[acp] + Malonyl-[acyl-carrier protein] <=> 3-Oxodecanoyl-[acp]. Octanoyl-[acp] + Malonyl-[acyl-carrier protein] <=> 3-Oxodecanoyl-[acp] + CO2 + Acyl-carrier protein (R04960, EC 2.3.1.179). Catalysed by 3-oxoacyl-[acyl-carrier-protein] synthase II: SD37_09600, SD37_16840, SD37_28435, SD37_34645.
  3-Oxodecanoyl-[acp] <=> (3R)-3-Hydroxydecanoyl-[acyl-carrier protein]. (3R)-3-Hydroxydecanoyl-[acyl-carrier protein] + NADP+ <=> 3-Oxodecanoyl-[acp] + NADPH (R04534, EC 1.1.1.100). Catalysed by 3-oxoacyl-[acyl-carrier protein] reductase: SD37_00215, SD37_00740, SD37_07015, SD37_13560, SD37_15480, SD37_16790, SD37_21315, SD37_31265, SD37_40280, SD37_40735.
